Nitrogen cycle - Pandoraea vervacti
KEGG pathway pve01310
Organism: Pandoraea vervacti (Prokaryotes > Bacteria > Betaproteobacteria > Pandoraea)
The steps and any description are KEGG's general ones. This genome's genes are matched to them by orthology.
Class: Pathway map

Assimilatory nitrate reduction, nitrate => ammonia (module M00531, complete in this genome):
1. Nitrate => Nitrite. Nitrite + Acceptor + H2O <=> Nitrate + Reduced acceptor (R00798, EC 1.7.99.-). Catalysed by assimilatory nitrate reductase catalytic subunit: UC34_18435.
2. Nitrite => Ammonia. Ammonia + 3 NAD+ + 2 H2O <=> Nitrite + 3 NADH + 3 H+ (R00787, EC 1.7.1.4). Catalysed by nitrite reductase [NAD(P)H] small subunit: UC34_18440; nitrite reductase [NAD(P)H] large subunit: UC34_18445. Alternatively: Ammonia + 3 NADP+ + 2 H2O <=> Nitrite + 3 NADPH + 3 H+ (R00789, EC 1.7.1.4). Catalysed by nitrite reductase [NAD(P)H] small subunit: UC34_18440; nitrite reductase [NAD(P)H] large subunit: UC34_18445.

Modules complete in this genome:
* Assimilatory nitrate reduction, nitrate => ammonia (M00531)
